Threonine and Lysine Metabolism in Achromobacter xylosoxidans
Subsystem of Achromobacter xylosoxidans G1413 (cristalzucsd/Achromobacter_xylosoxidans), a genome-scale metabolic model of Achromobacter xylosoxidans. It holds 19 reactions and 23 genes.
The model file names no subsystems; reactions are grouped by the subsystem or pathway that their identifiers have in BiGG, VMH, KEGG or MetaCyc, so a group may be only a fragment of its pathway.

- N-Succinyl-LL-2,6-diaminoheptanedioate + H2O => LL-2,6-Diaminoheptanedioate + Succinate in the cytoplasm. Succinyl-diaminopimelate desuccinylase (EC 3.5.1.18), encoded by fig|222.441.peg.4728.
- LL-2,6-Diaminoheptanedioate <=> Meso-2,6-Diaminoheptanedioate in the cytoplasm. Diaminopimelate epimerase (EC 5.1.1.7), encoded by fig|222.441.peg.1236.
- H+ + Meso-2,6-Diaminoheptanedioate => L-Lysine + CO2 in the cytoplasm. Diaminopimelate decarboxylase (EC 4.1.1.20), encoded by fig|222.441.peg.4847 or fig|222.441.peg.1105.
- H+ + L-Lysine => 1,5-Diaminopentane + CO2 in the cytoplasm. Lysine decarboxylase (EC 4.1.1.18), encoded by fig|222.441.peg.1798.
- L-Lysine <=> (3S)-3,6-Diaminohexanoate in the cytoplasm. Lysine 2,3-aminomutase (EC 5.4.3.2), encoded by fig|222.441.peg.3453.
- L-Homoserine + ATP => H+ + ADP + O-Phospho-L-homoserine in the cytoplasm. Homoserine kinase (EC 2.7.1.39), encoded by fig|222.441.peg.2672.
- H2O + O-Phospho-L-homoserine => L-Threonine + Phosphate in the cytoplasm. Threonine synthase (EC 4.2.3.1), encoded by fig|222.441.peg.5875.
- L-Threonine => Glycine + Acetaldehyde in the cytoplasm. Threonine aldolase (EC 4.1.2.5, 4.1.2.48), encoded by fig|222.441.peg.958 or fig|222.441.peg.500 or fig|222.441.peg.6242.
- L-Aspartate + ATP <=> ADP + 4-Phospho-L-aspartate in the cytoplasm. Aspartate kinase (EC 2.7.2.4), encoded by fig|222.441.peg.5358.
- L-Aspartate 4-semialdehyde + Phosphate + NADP+ <=> H+ + NADPH + 4-Phospho-L-aspartate in the cytoplasm. Aspartate-semialdehyde dehydrogenase (EC 1.2.1.11), encoded by fig|222.441.peg.2701.
- L-Homoserine + NADP+ <=> H+ + L-Aspartate 4-semialdehyde + NADPH in the cytoplasm. Homoserine dehydrogenase (NADPH) (EC 1.1.1.3), encoded by fig|222.441.peg.5876 or fig|222.441.peg.1554.
- L-Aspartate 4-semialdehyde + Pyruvate => H+ + 2 H2O + 2,3-Dihydrodipicolinate in the cytoplasm. Dihydrodipicolinate synthase, encoded by fig|222.441.peg.5422.
- H+ + NADPH + 2,3-Dihydrodipicolinate => NADP+ + 2,3,4,5-Tetrahydrodipicolinate in the cytoplasm. Dihydrodipicolinate reductase (NADPH) (EC 1.3.1.26), encoded by fig|222.441.peg.6597.
- H2O + 2,3,4,5-Tetrahydrodipicolinate + Succinyl-CoA => N-Succinyl-2-L-amino-6-oxoheptanedioate + CoA in the cytoplasm. Tetrahydrodipicolinate succinylase (EC 2.3.1.117), encoded by fig|222.441.peg.496 or fig|222.441.peg.4726.
- 2-Oxoglutarate + N-Succinyl-LL-2,6-diaminoheptanedioate <=> L-Glutamate + N-Succinyl-2-L-amino-6-oxoheptanedioate in the cytoplasm. Succinyldiaminopimelate transaminase (EC 2.6.1.17), encoded by fig|222.441.peg.4725.
- L-Allo-threonine => Glycine + Acetaldehyde in the cytoplasm. L-allo-Threonine Aldolase, encoded by fig|222.441.peg.179 or fig|222.441.peg.6242.
- NADP+ + L-Allo-threonine <=> H+ + L-2-Amino-3-oxobutanoate + NADPH in the cytoplasm. L-allo-threonine dehydrogenase (EC 1.1.1.381), encoded by fig|222.441.peg.498.
- H+ + L-2-Amino-3-oxobutanoate => Aminoacetone + CO2 in the cytoplasm. L-2-amino-3-oxobutanoate decarboxylation (spontaneous) (EC 1.1.1.381), spontaneous (no gene).
- H+ + Aminoacetone + NADH <=> NAD+ + 1-Aminopropan-2-ol in the cytoplasm. Aminopropanol dehydrogenase reversible (EC 2.3.1.37, 1.1.1.75), encoded by fig|222.441.peg.5196.